Cardiolipin Biosynthesis CL(14:0/20:5(5Z,8Z,11Z,14Z,17Z)/16:1(9Z)/18:2(9Z,12Z)) (SMP0202277)

Organism: Homo sapiens
Category: Metabolic

Description:
Cardiolipin (CL) is an important component of the inner mitochondrial membrane where it constitutes about 20% of the total lipid composition. It is essential for the optimal function of numerous enzymes that are involved in mitochondrial energy metabolism (Wikipedia). Cardiolipin biosynthesis occurs mainly in the mitochondria, but there also exists an alternative synthesis route for CDP-diacylglycerol that takes place in the endoplasmic reticulum. This second route may supplement this pathway. All membrane-localized enzymes are coloured dark green in the image. First, dihydroxyacetone phosphate (or glycerone phosphate) from glycolysis is used by the cytosolic enzyme glycerol-3-phosphate dehydrogenase [NAD(+)] to synthesize sn-glycerol 3-phosphate. Second, the mitochondrial outer membrane enzyme glycerol-3-phosphate acyltransferase esterifies an acyl-group to the sn-1 position of sn-glycerol 3-phosphate to form 1-acyl-sn-glycerol 3-phosphate (lysophosphatidic acid or LPA). Third, the enzyme 1-acyl-sn-glycerol-3-phosphate acyltransferase converts LPA into phosphatidic acid (PA or 1,2-diacyl-sn-glycerol 3-phosphate) by esterifying an acyl-group to the sn-2 position of the glycerol backbone. PA is then transferred to the inner mitochondrial membrane to continue cardiolipin synthesis. Fourth, magnesium-dependent phosphatidate cytidylyltransferase catalyzes the conversion of PA into CDP-diacylglycerol. Fifth, CDP-diacylglycerol--glycerol-3-phosphate 3-phosphatidyltransferase synthesizes phosphatidylglycerophosphate (PGP). Sixth, phosphatidylglycerophosphatase and protein-tyrosine phosphatase dephosphorylates PGP to form phosphatidylglycerol (PG). Last, cardiolipin synthase catalyzes the synthesis of cardiolipin by transferring a phosphatidyl group from a second CDP-diacylglycerol to PG. It requires a divalent metal cation cofactor.

Proteins:
Glycerol-3-phosphate dehydrogenase [NAD(+)], cytoplasmic (GPD1, P21695); 1-Acyl-sn-glycerol-3-phosphate acyltransferase epsilon (AGPAT5, Q9NUQ2); Phosphatidate cytidylyltransferase 2 (CDS2, O95674); CDP-diacylglycerol--glycerol-3-phosphate 3-phosphatidyltransferase, mitochondrial (PGS1, Q32NB8); Phosphatidylglycerophosphatase and protein-tyrosine phosphatase 1 (PTPMT1, Q8WUK0); Cardiolipin synthase (CRLS1, Q9UJA2); Glycerol-3-phosphate acyltransferase

Genes in the diagram:
GPAM

Metabolites:
CDP-DG(14:0/20:5(5Z,8Z,11Z,14Z,17Z)); CDP-DG(16:1(9Z)/18:2(9Z,12Z)); Coenzyme A; Cytidine monophosphate; Cytidine triphosphate; Dihydroxyacetone phosphate; Eicosapentaenoyl-CoA; Glycerol 3-phosphate; Hydrogen Ion; LysoPA(14:0/0:0); NAD; NADH; PA(14:0/20:5(5Z,8Z,11Z,14Z,17Z)); PG(16:0/16:0); PGP(14:0/20:5(5Z,8Z,11Z,14Z,17Z)); Phosphate; Pyrophosphate; Tetradecanoyl-CoA ; Water

Reactions among these elements:
1. Dihydroxyacetone phosphate + NADH => Glycerol 3-phosphate + NAD; enzyme: Glycerol-3-phosphate dehydrogenase [NAD(+)], cytoplasmic (GPD1)
2. CDP-DG(14:0/20:5(5Z,8Z,11Z,14Z,17Z)) + Glycerol 3-phosphate => PGP(14:0/20:5(5Z,8Z,11Z,14Z,17Z)) + Cytidine monophosphate; enzyme: CDP-diacylglycerol--glycerol-3-phosphate 3-phosphatidyltransferase, mitochondrial
3. Tetradecanoyl-CoA  + Glycerol 3-phosphate => Coenzyme A + LysoPA(14:0/0:0); enzyme: Glycerol-3-phosphate acyltransferase (GPAM), glycerol-3-phosphate acyltransferase
4. LysoPA(14:0/0:0) + Eicosapentaenoyl-CoA => Coenzyme A + PA(14:0/20:5(5Z,8Z,11Z,14Z,17Z)); enzyme: 1-Acyl-sn-glycerol-3-phosphate acyltransferase epsilon

References:
PMID 16678169, PMID 21173190, PMID 22409430, PMID 18238778, PMID 24549054, PMID 7772607, PMID 14702039, PMID 17974005